Streptomycin biosynthesis in Clostridiales bacterium UBA4696 (metagenomic species pangenome msp_0596)
Subsystem of Gut microbiome atlas model msp_0596, a genome-scale metabolic model of Clostridiales bacterium UBA4696 (metagenomic species pangenome msp_0596). It holds 6 reactions.
The model file names no subsystems; reactions are grouped by the subsystem or pathway that their identifiers have in BiGG, VMH, KEGG or MetaCyc, so a group may be only a fragment of its pathway.

- ATP + D-Glucose => ADP + D-glucose-6-phosphate in the cytosol. ATP:D-glucose 6-phosphotransferase (EC 2.7.1.1, 2.7.1.2), no gene assigned.
- NADH + H+ + 2-Inosose => NAD + L-Inositol in the cytosol. myo-Inositol:NAD+ 2-oxidoreductase (EC 1.1.1.18), no gene assigned.
- H2O + Inositol 3-phosphate => Phosphate + H+ + L-Inositol in the cytosol. 1D-myo-Inositol 3-phosphate phosphahydrolase (EC 3.1.3.25), no gene assigned.
- Glucose-1-phosphate + TTP <=> PPi + dTDPglucose in the cytosol. dTTP:alpha-D-glucose-1-phosphate thymidylyltransferase (EC 2.7.7.24, 2.7.7.33), no gene assigned.
- dTDPglucose => H2O + dTDP-4-oxo-6-deoxy-D-glucose in the cytosol. dTDPglucose 4,6-hydro-lyase (EC 4.2.1.46), no gene assigned.
- dTDP-4-oxo-6-deoxy-D-glucose <=> dTDP-4-oxo-L-rhamnose in the cytosol. dTDP-4-dehydro-6-deoxy-D-glucose 3,5-epimerase (EC 5.1.3.13), no gene assigned.